Sucrose Metabolism in Anaeromyxobacter dehalogenans
Subsystem of Anaeromyxobacter dehalogenans 2CP-C SEED model (ModelSEED/ProjectNotebooks), a genome-scale metabolic model of Anaeromyxobacter dehalogenans. It holds 4 reactions and 3 genes.

1. ATP:D-glucose 6-phosphotransferase (rxn01169), EC 2.7.1.1
   ATP + beta-D-Glucose <=> ADP + beta-D-Glucose 6-phosphate  (cytosol)
   Genes: peg.160

2. ATP:alpha-D-glucose-1-phosphate adenyltransferase (rxn00695), EC 2.7.7.27
   ATP + Glucose-1-phosphate <=> PPi + ADPglucose  (cytosol)
   Genes: peg.99

3. UTP:alpha-D-glucose-1-phosphate uridylyltransferase (rxn00213), EC 2.7.7.9
   UTP + Glucose-1-phosphate <=> PPi + UDP-glucose  (cytosol)
   Genes: peg.3457

4. ATP:D-glucose 6-phosphotransferase (rxn00216), EC 2.7.1.1
   ATP + D-Glucose <=> ADP + D-glucose-6-phosphate  (cytosol)
   Genes: peg.160

Genes: peg.160, peg.99, peg.3457